One subsystem of Lahtvee2016 - Automatically generated model for S. cerevisiae - osmo600_1 (BioModels MODEL1511100015), a genome-scale metabolic model of Saccharomyces cerevisiae: 8 reactions.

1. nucleoside-diphosphatase (GDP)
   GDP + H2O -> GMP + phosphate  (cytosol)

2. 5'-nucleotidase (IMP)
   IMP + H2O -> inosine + phosphate  (cytosol)

3. 5'-nucleotidase (UMP)
   UMP + H2O -> uridine + phosphate  (cytosol)

4. 5'-nucleotidase (CMP)
   CMP + H2O -> cytidine + phosphate  (cytosol)

5. ribonucleoside-triphosphate reductase (ATP)
   ATP + reduced thioredoxin -> dATP + H2O + oxidized thioredoxin  (cytosol)

6. ribonucleoside-triphosphate reductase (GTP)
   GTP + reduced thioredoxin <-> dGTP + H2O + oxidized thioredoxin  (cytosol)

7. ribonucleoside-triphosphate reductase (CTP)
   CTP + reduced thioredoxin <-> dCTP + H2O + oxidized thioredoxin  (cytosol)

8. ribonucleoside-triphosphate reductase (UTP)
   dUTP + H2O + oxidized thioredoxin -> UTP + reduced thioredoxin  (cytosol)

Subsystem: Nucleotide Salvage Pathway